Model Exported from COBRA Toolbox (emilpaulitz/PCM): Water-water cycle (part 113 of 206)
Organism: an organism or community that the file does not name
4779 reactions and 70 genes.

2611. photosystem II, EC 1.10.3.9
   2 H2O, water [chloroplast] + 4 H+, proton [chloroplast] + 4 Photon [chloroplast] + 2 Plastoquinone-9 [chloroplast] + 0.00847227 prot_G00024 [chloroplast] + 0.00585607 prot_G00137 [chloroplast] + 0.00852701 prot_G00232 [chloroplast] + 0.0043989 prot_G00284 [chloroplast] + 0.00411388 prot_G00503 [chloroplast] + 0.00354605 prot_G00579 [chloroplast] + 0.0105973 prot_G00800 [chloroplast] + 0.00334461 prot_G00816 [chloroplast] + 0.00721216 prot_G01079 [chloroplast] + 0.0170967 prot_G01639 [chloroplast] + 0.0033811 prot_G01722 [chloroplast] + 0.0118793 prot_G01726 [chloroplast] + 0.014829 prot_G01779 [chloroplast] + 0.0144323 prot_P56761 [chloroplast] + 0.00342562 prot_P56779 [chloroplast] + 0.00150243 prot_P56781 [chloroplast] + 0.0025454 prot_P56782 [chloroplast] + 0.00239724 prot_P56790 [chloroplast] + 0.00163125 prot_P60129 [chloroplast] + 0.00139477 prot_P61839 [chloroplast] + 0.00161446 prot_P62095 [chloroplast] + 0.00152104 prot_P62100 [chloroplast] + 0.00138054 prot_P62109 [chloroplast] + 0.00172321 prot_P62113 [chloroplast] => O2, oxygen [chloroplast] + 4 H+, proton [thylakoidLumen] + 2 Plastoquinol-9 [chloroplast]
   Genes: ATTanz_1_CG10040 and ATTanz_1_CG10430 and ATTanz_1_CG10930 and ATTanz_1_CG11460 and ATTanz_1_1G15490 and ATTanz_1_1G42390 and ATTanz_1_1G59910 and ATTanz_1_1G70640 and ATTanz_1_2G14190 and ATTanz_1_2G29960 and ATTanz_1_3G30260 and ATTanz_1_3G46540 and ATTanz_1_4G28350 and AtCg00070 and AtCg00080 and AtCg00220 and AtCg00270 and AtCg00300 and AtCg00550 and AtCg00560 and AtCg00570 and AtCg00580 and AtCg00690 and AtCg00700

2612. photosystem II, EC 1.10.3.9
   2 H2O, water [chloroplast] + 4 H+, proton [chloroplast] + 4 Photon [chloroplast] + 2 Plastoquinone-9 [chloroplast] + 0.00847227 prot_G00024 [chloroplast] + 0.00585607 prot_G00137 [chloroplast] + 0.00852701 prot_G00232 [chloroplast] + 0.0043989 prot_G00284 [chloroplast] + 0.00411388 prot_G00503 [chloroplast] + 0.00354605 prot_G00579 [chloroplast] + 0.00334461 prot_G00816 [chloroplast] + 0.00721216 prot_G01079 [chloroplast] + 0.0106338 prot_G01365 [chloroplast] + 0.0033811 prot_G01664 [chloroplast] + 0.0266649 prot_G01696 [chloroplast] + 0.0118793 prot_G01706 [chloroplast] + 0.0170967 prot_G01731 [chloroplast] + 0.0144323 prot_P56761 [chloroplast] + 0.00342562 prot_P56779 [chloroplast] + 0.00150243 prot_P56781 [chloroplast] + 0.0025454 prot_P56782 [chloroplast] + 0.00239724 prot_P56790 [chloroplast] + 0.00163125 prot_P60129 [chloroplast] + 0.00139477 prot_P61839 [chloroplast] + 0.00161446 prot_P62095 [chloroplast] + 0.00152104 prot_P62100 [chloroplast] + 0.00138054 prot_P62109 [chloroplast] + 0.00172321 prot_P62113 [chloroplast] => O2, oxygen [chloroplast] + 4 H+, proton [thylakoidLumen] + 2 Plastoquinol-9 [chloroplast]
   Genes: ATTanz_1_CG10190 and ATTanz_1_CG10590 and ATTanz_1_CG11260 and ATTanz_1_CG11450 and ATTanz_1_1G15490 and ATTanz_1_1G42390 and ATTanz_1_1G59910 and ATTanz_1_1G70640 and ATTanz_1_2G14190 and ATTanz_1_2G29960 and ATTanz_1_3G30260 and ATTanz_1_4G28350 and ATTanz_1_5G66040 and AtCg00070 and AtCg00080 and AtCg00220 and AtCg00270 and AtCg00300 and AtCg00550 and AtCg00560 and AtCg00570 and AtCg00580 and AtCg00690 and AtCg00700

2613. photosystem II, EC 1.10.3.9
   2 H2O, water [chloroplast] + 4 H+, proton [chloroplast] + 4 Photon [chloroplast] + 2 Plastoquinone-9 [chloroplast] + 0.00847227 prot_G00024 [chloroplast] + 0.00585607 prot_G00137 [chloroplast] + 0.00852701 prot_G00232 [chloroplast] + 0.0043989 prot_G00284 [chloroplast] + 0.00411388 prot_G00503 [chloroplast] + 0.00354605 prot_G00579 [chloroplast] + 0.0105973 prot_G00800 [chloroplast] + 0.00334461 prot_G00816 [chloroplast] + 0.00721216 prot_G01079 [chloroplast] + 0.0162694 prot_G01576 [chloroplast] + 0.0106965 prot_G01588 [chloroplast] + 0.0266649 prot_G01619 [chloroplast] + 0.0033811 prot_G01664 [chloroplast] + 0.0144323 prot_P56761 [chloroplast] + 0.00342562 prot_P56779 [chloroplast] + 0.00150243 prot_P56781 [chloroplast] + 0.0025454 prot_P56782 [chloroplast] + 0.00239724 prot_P56790 [chloroplast] + 0.00163125 prot_P60129 [chloroplast] + 0.00139477 prot_P61839 [chloroplast] + 0.00161446 prot_P62095 [chloroplast] + 0.00152104 prot_P62100 [chloroplast] + 0.00138054 prot_P62109 [chloroplast] + 0.00172321 prot_P62113 [chloroplast] => O2, oxygen [chloroplast] + 4 H+, proton [thylakoidLumen] + 2 Plastoquinol-9 [chloroplast]
   Genes: ATTanz_1_CG10360 and ATTanz_1_CG10500 and ATTanz_1_CG10730 and ATTanz_1_CG11260 and ATTanz_1_1G15490 and ATTanz_1_1G42390 and ATTanz_1_1G59910 and ATTanz_1_1G70640 and ATTanz_1_2G14190 and ATTanz_1_2G29960 and ATTanz_1_3G30260 and ATTanz_1_3G46540 and ATTanz_1_4G28350 and AtCg00070 and AtCg00080 and AtCg00220 and AtCg00270 and AtCg00300 and AtCg00550 and AtCg00560 and AtCg00570 and AtCg00580 and AtCg00690 and AtCg00700

2614. photosystem II, EC 1.10.3.9
   2 H2O, water [chloroplast] + 4 H+, proton [chloroplast] + 4 Photon [chloroplast] + 2 Plastoquinone-9 [chloroplast] + 0.00847227 prot_G00024 [chloroplast] + 0.00585607 prot_G00137 [chloroplast] + 0.00852701 prot_G00232 [chloroplast] + 0.0043989 prot_G00284 [chloroplast] + 0.00411388 prot_G00503 [chloroplast] + 0.00354605 prot_G00579 [chloroplast] + 0.0105973 prot_G00800 [chloroplast] + 0.00334461 prot_G00816 [chloroplast] + 0.00721216 prot_G01079 [chloroplast] + 0.0170967 prot_G01601 [chloroplast] + 0.0033811 prot_G01636 [chloroplast] + 0.0266649 prot_G01696 [chloroplast] + 0.0118793 prot_G01706 [chloroplast] + 0.0144323 prot_P56761 [chloroplast] + 0.00342562 prot_P56779 [chloroplast] + 0.00150243 prot_P56781 [chloroplast] + 0.0025454 prot_P56782 [chloroplast] + 0.00239724 prot_P56790 [chloroplast] + 0.00163125 prot_P60129 [chloroplast] + 0.00139477 prot_P61839 [chloroplast] + 0.00161446 prot_P62095 [chloroplast] + 0.00152104 prot_P62100 [chloroplast] + 0.00138054 prot_P62109 [chloroplast] + 0.00172321 prot_P62113 [chloroplast] => O2, oxygen [chloroplast] + 4 H+, proton [thylakoidLumen] + 2 Plastoquinol-9 [chloroplast]
   Genes: ATTanz_1_CG10190 and ATTanz_1_CG10590 and ATTanz_1_CG11030 and ATTanz_1_CG11040 and ATTanz_1_1G15490 and ATTanz_1_1G42390 and ATTanz_1_1G59910 and ATTanz_1_1G70640 and ATTanz_1_2G14190 and ATTanz_1_2G29960 and ATTanz_1_3G30260 and ATTanz_1_3G46540 and ATTanz_1_4G28350 and AtCg00070 and AtCg00080 and AtCg00220 and AtCg00270 and AtCg00300 and AtCg00550 and AtCg00560 and AtCg00570 and AtCg00580 and AtCg00690 and AtCg00700

2615. photosystem II, EC 1.10.3.9
   2 H2O, water [chloroplast] + 4 H+, proton [chloroplast] + 4 Photon [chloroplast] + 2 Plastoquinone-9 [chloroplast] + 0.00847227 prot_G00024 [chloroplast] + 0.00585607 prot_G00137 [chloroplast] + 0.00852701 prot_G00232 [chloroplast] + 0.0043989 prot_G00284 [chloroplast] + 0.00411388 prot_G00503 [chloroplast] + 0.00354605 prot_G00579 [chloroplast] + 0.0105973 prot_G00800 [chloroplast] + 0.00334461 prot_G00816 [chloroplast] + 0.00721216 prot_G01079 [chloroplast] + 0.0118793 prot_G01575 [chloroplast] + 0.0170967 prot_G01717 [chloroplast] + 0.0033811 prot_G01740 [chloroplast] + 0.014829 prot_G01779 [chloroplast] + 0.0144323 prot_P56761 [chloroplast] + 0.00342562 prot_P56779 [chloroplast] + 0.00150243 prot_P56781 [chloroplast] + 0.0025454 prot_P56782 [chloroplast] + 0.00239724 prot_P56790 [chloroplast] + 0.00163125 prot_P60129 [chloroplast] + 0.00139477 prot_P61839 [chloroplast] + 0.00161446 prot_P62095 [chloroplast] + 0.00152104 prot_P62100 [chloroplast] + 0.00138054 prot_P62109 [chloroplast] + 0.00172321 prot_P62113 [chloroplast] => O2, oxygen [chloroplast] + 4 H+, proton [thylakoidLumen] + 2 Plastoquinol-9 [chloroplast]
   Genes: ATTanz_1_CG10110 and ATTanz_1_CG10430 and ATTanz_1_CG11150 and ATTanz_1_CG11160 and ATTanz_1_1G15490 and ATTanz_1_1G42390 and ATTanz_1_1G59910 and ATTanz_1_1G70640 and ATTanz_1_2G14190 and ATTanz_1_2G29960 and ATTanz_1_3G30260 and ATTanz_1_3G46540 and ATTanz_1_4G28350 and AtCg00070 and AtCg00080 and AtCg00220 and AtCg00270 and AtCg00300 and AtCg00550 and AtCg00560 and AtCg00570 and AtCg00580 and AtCg00690 and AtCg00700

2616. photosystem II, EC 1.10.3.9
   2 H2O, water [chloroplast] + 4 H+, proton [chloroplast] + 4 Photon [chloroplast] + 2 Plastoquinone-9 [chloroplast] + 0.00847227 prot_G00024 [chloroplast] + 0.00585607 prot_G00137 [chloroplast] + 0.00852701 prot_G00232 [chloroplast] + 0.0043989 prot_G00284 [chloroplast] + 0.00411388 prot_G00503 [chloroplast] + 0.00354605 prot_G00579 [chloroplast] + 0.0105973 prot_G00800 [chloroplast] + 0.00334461 prot_G00816 [chloroplast] + 0.00721216 prot_G01079 [chloroplast] + 0.0266649 prot_G01619 [chloroplast] + 0.0170967 prot_G01717 [chloroplast] + 0.0118793 prot_G01726 [chloroplast] + 0.0033811 prot_G01740 [chloroplast] + 0.0144323 prot_P56761 [chloroplast] + 0.00342562 prot_P56779 [chloroplast] + 0.00150243 prot_P56781 [chloroplast] + 0.0025454 prot_P56782 [chloroplast] + 0.00239724 prot_P56790 [chloroplast] + 0.00163125 prot_P60129 [chloroplast] + 0.00139477 prot_P61839 [chloroplast] + 0.00161446 prot_P62095 [chloroplast] + 0.00152104 prot_P62100 [chloroplast] + 0.00138054 prot_P62109 [chloroplast] + 0.00172321 prot_P62113 [chloroplast] => O2, oxygen [chloroplast] + 4 H+, proton [thylakoidLumen] + 2 Plastoquinol-9 [chloroplast]
   Genes: ATTanz_1_CG10040 and ATTanz_1_CG10500 and ATTanz_1_CG11150 and ATTanz_1_CG11160 and ATTanz_1_1G15490 and ATTanz_1_1G42390 and ATTanz_1_1G59910 and ATTanz_1_1G70640 and ATTanz_1_2G14190 and ATTanz_1_2G29960 and ATTanz_1_3G30260 and ATTanz_1_3G46540 and ATTanz_1_4G28350 and AtCg00070 and AtCg00080 and AtCg00220 and AtCg00270 and AtCg00300 and AtCg00550 and AtCg00560 and AtCg00570 and AtCg00580 and AtCg00690 and AtCg00700

2617. photosystem II, EC 1.10.3.9
   2 H2O, water [chloroplast] + 4 H+, proton [chloroplast] + 4 Photon [chloroplast] + 2 Plastoquinone-9 [chloroplast] + 0.00847227 prot_G00024 [chloroplast] + 0.00585607 prot_G00137 [chloroplast] + 0.00852701 prot_G00232 [chloroplast] + 0.0043989 prot_G00284 [chloroplast] + 0.00411388 prot_G00503 [chloroplast] + 0.00354605 prot_G00579 [chloroplast] + 0.0105973 prot_G00800 [chloroplast] + 0.00334461 prot_G00816 [chloroplast] + 0.00721216 prot_G01079 [chloroplast] + 0.0162694 prot_G01576 [chloroplast] + 0.0106965 prot_G01588 [chloroplast] + 0.0266649 prot_G01696 [chloroplast] + 0.0033811 prot_G01740 [chloroplast] + 0.0144323 prot_P56761 [chloroplast] + 0.00342562 prot_P56779 [chloroplast] + 0.00150243 prot_P56781 [chloroplast] + 0.0025454 prot_P56782 [chloroplast] + 0.00239724 prot_P56790 [chloroplast] + 0.00163125 prot_P60129 [chloroplast] + 0.00139477 prot_P61839 [chloroplast] + 0.00161446 prot_P62095 [chloroplast] + 0.00152104 prot_P62100 [chloroplast] + 0.00138054 prot_P62109 [chloroplast] + 0.00172321 prot_P62113 [chloroplast] => O2, oxygen [chloroplast] + 4 H+, proton [thylakoidLumen] + 2 Plastoquinol-9 [chloroplast]
   Genes: ATTanz_1_CG10360 and ATTanz_1_CG10590 and ATTanz_1_CG10730 and ATTanz_1_CG11160 and ATTanz_1_1G15490 and ATTanz_1_1G42390 and ATTanz_1_1G59910 and ATTanz_1_1G70640 and ATTanz_1_2G14190 and ATTanz_1_2G29960 and ATTanz_1_3G30260 and ATTanz_1_3G46540 and ATTanz_1_4G28350 and AtCg00070 and AtCg00080 and AtCg00220 and AtCg00270 and AtCg00300 and AtCg00550 and AtCg00560 and AtCg00570 and AtCg00580 and AtCg00690 and AtCg00700

2618. photosystem II, EC 1.10.3.9
   2 H2O, water [chloroplast] + 4 H+, proton [chloroplast] + 4 Photon [chloroplast] + 2 Plastoquinone-9 [chloroplast] + 0.00847227 prot_G00024 [chloroplast] + 0.00585607 prot_G00137 [chloroplast] + 0.00852701 prot_G00232 [chloroplast] + 0.0043989 prot_G00284 [chloroplast] + 0.00411388 prot_G00503 [chloroplast] + 0.00354605 prot_G00579 [chloroplast] + 0.0105973 prot_G00800 [chloroplast] + 0.00334461 prot_G00816 [chloroplast] + 0.00721216 prot_G01079 [chloroplast] + 0.0118793 prot_G01575 [chloroplast] + 0.0033811 prot_G01636 [chloroplast] + 0.0266649 prot_G01698 [chloroplast] + 0.0170967 prot_G01717 [chloroplast] + 0.0144323 prot_P56761 [chloroplast] + 0.00342562 prot_P56779 [chloroplast] + 0.00150243 prot_P56781 [chloroplast] + 0.0025454 prot_P56782 [chloroplast] + 0.00239724 prot_P56790 [chloroplast] + 0.00163125 prot_P60129 [chloroplast] + 0.00139477 prot_P61839 [chloroplast] + 0.00161446 prot_P62095 [chloroplast] + 0.00152104 prot_P62100 [chloroplast] + 0.00138054 prot_P62109 [chloroplast] + 0.00172321 prot_P62113 [chloroplast] => O2, oxygen [chloroplast] + 4 H+, proton [thylakoidLumen] + 2 Plastoquinol-9 [chloroplast]
   Genes: ATTanz_1_CG10110 and ATTanz_1_CG10540 and ATTanz_1_CG11040 and ATTanz_1_CG11150 and ATTanz_1_1G15490 and ATTanz_1_1G42390 and ATTanz_1_1G59910 and ATTanz_1_1G70640 and ATTanz_1_2G14190 and ATTanz_1_2G29960 and ATTanz_1_3G30260 and ATTanz_1_3G46540 and ATTanz_1_4G28350 and AtCg00070 and AtCg00080 and AtCg00220 and AtCg00270 and AtCg00300 and AtCg00550 and AtCg00560 and AtCg00570 and AtCg00580 and AtCg00690 and AtCg00700

2619. photosystem II, EC 1.10.3.9
   2 H2O, water [chloroplast] + 4 H+, proton [chloroplast] + 4 Photon [chloroplast] + 2 Plastoquinone-9 [chloroplast] + 0.00847227 prot_G00024 [chloroplast] + 0.00585607 prot_G00137 [chloroplast] + 0.00852701 prot_G00232 [chloroplast] + 0.0043989 prot_G00284 [chloroplast] + 0.00411388 prot_G00503 [chloroplast] + 0.00354605 prot_G00579 [chloroplast] + 0.0105973 prot_G00800 [chloroplast] + 0.00334461 prot_G00816 [chloroplast] + 0.00721216 prot_G01079 [chloroplast] + 0.0118793 prot_G01575 [chloroplast] + 0.0170967 prot_G01601 [chloroplast] + 0.0266649 prot_G01698 [chloroplast] + 0.0033811 prot_G01740 [chloroplast] + 0.0144323 prot_P56761 [chloroplast] + 0.00342562 prot_P56779 [chloroplast] + 0.00150243 prot_P56781 [chloroplast] + 0.0025454 prot_P56782 [chloroplast] + 0.00239724 prot_P56790 [chloroplast] + 0.00163125 prot_P60129 [chloroplast] + 0.00139477 prot_P61839 [chloroplast] + 0.00161446 prot_P62095 [chloroplast] + 0.00152104 prot_P62100 [chloroplast] + 0.00138054 prot_P62109 [chloroplast] + 0.00172321 prot_P62113 [chloroplast] => O2, oxygen [chloroplast] + 4 H+, proton [thylakoidLumen] + 2 Plastoquinol-9 [chloroplast]
   Genes: ATTanz_1_CG10110 and ATTanz_1_CG10540 and ATTanz_1_CG11030 and ATTanz_1_CG11160 and ATTanz_1_1G15490 and ATTanz_1_1G42390 and ATTanz_1_1G59910 and ATTanz_1_1G70640 and ATTanz_1_2G14190 and ATTanz_1_2G29960 and ATTanz_1_3G30260 and ATTanz_1_3G46540 and ATTanz_1_4G28350 and AtCg00070 and AtCg00080 and AtCg00220 and AtCg00270 and AtCg00300 and AtCg00550 and AtCg00560 and AtCg00570 and AtCg00580 and AtCg00690 and AtCg00700

2620. photosystem II, EC 1.10.3.9
   2 H2O, water [chloroplast] + 4 H+, proton [chloroplast] + 4 Photon [chloroplast] + 2 Plastoquinone-9 [chloroplast] + 0.00847227 prot_G00024 [chloroplast] + 0.00585607 prot_G00137 [chloroplast] + 0.00852701 prot_G00232 [chloroplast] + 0.0043989 prot_G00284 [chloroplast] + 0.00411388 prot_G00503 [chloroplast] + 0.00354605 prot_G00579 [chloroplast] + 0.0105973 prot_G00800 [chloroplast] + 0.00334461 prot_G00816 [chloroplast] + 0.00721216 prot_G01079 [chloroplast] + 0.0033811 prot_G01568 [chloroplast] + 0.0118793 prot_G01575 [chloroplast] + 0.0170967 prot_G01673 [chloroplast] + 0.0266649 prot_G01698 [chloroplast] + 0.0144323 prot_P56761 [chloroplast] + 0.00342562 prot_P56779 [chloroplast] + 0.00150243 prot_P56781 [chloroplast] + 0.0025454 prot_P56782 [chloroplast] + 0.00239724 prot_P56790 [chloroplast] + 0.00163125 prot_P60129 [chloroplast] + 0.00139477 prot_P61839 [chloroplast] + 0.00161446 prot_P62095 [chloroplast] + 0.00152104 prot_P62100 [chloroplast] + 0.00138054 prot_P62109 [chloroplast] + 0.00172321 prot_P62113 [chloroplast] => O2, oxygen [chloroplast] + 4 H+, proton [thylakoidLumen] + 2 Plastoquinol-9 [chloroplast]
   Genes: ATTanz_1_CG10110 and ATTanz_1_CG10540 and ATTanz_1_CG10940 and ATTanz_1_CG11250 and ATTanz_1_1G15490 and ATTanz_1_1G42390 and ATTanz_1_1G59910 and ATTanz_1_1G70640 and ATTanz_1_2G14190 and ATTanz_1_2G29960 and ATTanz_1_3G30260 and ATTanz_1_3G46540 and ATTanz_1_4G28350 and AtCg00070 and AtCg00080 and AtCg00220 and AtCg00270 and AtCg00300 and AtCg00550 and AtCg00560 and AtCg00570 and AtCg00580 and AtCg00690 and AtCg00700

2621. photosystem II, EC 1.10.3.9
   2 H2O, water [chloroplast] + 4 H+, proton [chloroplast] + 4 Photon [chloroplast] + 2 Plastoquinone-9 [chloroplast] + 0.00847227 prot_G00024 [chloroplast] + 0.00585607 prot_G00137 [chloroplast] + 0.00852701 prot_G00232 [chloroplast] + 0.0043989 prot_G00284 [chloroplast] + 0.00411388 prot_G00503 [chloroplast] + 0.00354605 prot_G00579 [chloroplast] + 0.0105973 prot_G00800 [chloroplast] + 0.00334461 prot_G00816 [chloroplast] + 0.00721216 prot_G01079 [chloroplast] + 0.0118793 prot_G01575 [chloroplast] + 0.0170967 prot_G01639 [chloroplast] + 0.0033811 prot_G01664 [chloroplast] + 0.0266649 prot_G01698 [chloroplast] + 0.0144323 prot_P56761 [chloroplast] + 0.00342562 prot_P56779 [chloroplast] + 0.00150243 prot_P56781 [chloroplast] + 0.0025454 prot_P56782 [chloroplast] + 0.00239724 prot_P56790 [chloroplast] + 0.00163125 prot_P60129 [chloroplast] + 0.00139477 prot_P61839 [chloroplast] + 0.00161446 prot_P62095 [chloroplast] + 0.00152104 prot_P62100 [chloroplast] + 0.00138054 prot_P62109 [chloroplast] + 0.00172321 prot_P62113 [chloroplast] => O2, oxygen [chloroplast] + 4 H+, proton [thylakoidLumen] + 2 Plastoquinol-9 [chloroplast]
   Genes: ATTanz_1_CG10110 and ATTanz_1_CG10540 and ATTanz_1_CG10930 and ATTanz_1_CG11260 and ATTanz_1_1G15490 and ATTanz_1_1G42390 and ATTanz_1_1G59910 and ATTanz_1_1G70640 and ATTanz_1_2G14190 and ATTanz_1_2G29960 and ATTanz_1_3G30260 and ATTanz_1_3G46540 and ATTanz_1_4G28350 and AtCg00070 and AtCg00080 and AtCg00220 and AtCg00270 and AtCg00300 and AtCg00550 and AtCg00560 and AtCg00570 and AtCg00580 and AtCg00690 and AtCg00700

2622. photosystem II, EC 1.10.3.9
   2 H2O, water [chloroplast] + 4 H+, proton [chloroplast] + 4 Photon [chloroplast] + 2 Plastoquinone-9 [chloroplast] + 0.00847227 prot_G00024 [chloroplast] + 0.00585607 prot_G00137 [chloroplast] + 0.00852701 prot_G00232 [chloroplast] + 0.0043989 prot_G00284 [chloroplast] + 0.00411388 prot_G00503 [chloroplast] + 0.00354605 prot_G00579 [chloroplast] + 0.0105973 prot_G00800 [chloroplast] + 0.00334461 prot_G00816 [chloroplast] + 0.00721216 prot_G01079 [chloroplast] + 0.0118793 prot_G01575 [chloroplast] + 0.0162694 prot_G01576 [chloroplast] + 0.0266649 prot_G01698 [chloroplast] + 0.0033811 prot_G01722 [chloroplast] + 0.0144323 prot_P56761 [chloroplast] + 0.00342562 prot_P56779 [chloroplast] + 0.00150243 prot_P56781 [chloroplast] + 0.0025454 prot_P56782 [chloroplast] + 0.00239724 prot_P56790 [chloroplast] + 0.00163125 prot_P60129 [chloroplast] + 0.00139477 prot_P61839 [chloroplast] + 0.00161446 prot_P62095 [chloroplast] + 0.00152104 prot_P62100 [chloroplast] + 0.00138054 prot_P62109 [chloroplast] + 0.00172321 prot_P62113 [chloroplast] => O2, oxygen [chloroplast] + 4 H+, proton [thylakoidLumen] + 2 Plastoquinol-9 [chloroplast]
   Genes: ATTanz_1_CG10110 and ATTanz_1_CG10540 and ATTanz_1_CG10730 and ATTanz_1_CG11460 and ATTanz_1_1G15490 and ATTanz_1_1G42390 and ATTanz_1_1G59910 and ATTanz_1_1G70640 and ATTanz_1_2G14190 and ATTanz_1_2G29960 and ATTanz_1_3G30260 and ATTanz_1_3G46540 and ATTanz_1_4G28350 and AtCg00070 and AtCg00080 and AtCg00220 and AtCg00270 and AtCg00300 and AtCg00550 and AtCg00560 and AtCg00570 and AtCg00580 and AtCg00690 and AtCg00700

2623. photosystem II, EC 1.10.3.9
   2 H2O, water [chloroplast] + 4 H+, proton [chloroplast] + 4 Photon [chloroplast] + 2 Plastoquinone-9 [chloroplast] + 0.00847227 prot_G00024 [chloroplast] + 0.00585607 prot_G00137 [chloroplast] + 0.00852701 prot_G00232 [chloroplast] + 0.0043989 prot_G00284 [chloroplast] + 0.00411388 prot_G00503 [chloroplast] + 0.00354605 prot_G00579 [chloroplast] + 0.00334461 prot_G00816 [chloroplast] + 0.00721216 prot_G01079 [chloroplast] + 0.0106338 prot_G01365 [chloroplast] + 0.0266649 prot_G01619 [chloroplast] + 0.0118793 prot_G01761 [chloroplast] + 0.0033811 prot_G01765 [chloroplast] + 0.0167511 prot_G01767 [chloroplast] + 0.0144323 prot_P56761 [chloroplast] + 0.00342562 prot_P56779 [chloroplast] + 0.00150243 prot_P56781 [chloroplast] + 0.0025454 prot_P56782 [chloroplast] + 0.00239724 prot_P56790 [chloroplast] + 0.00163125 prot_P60129 [chloroplast] + 0.00139477 prot_P61839 [chloroplast] + 0.00161446 prot_P62095 [chloroplast] + 0.00152104 prot_P62100 [chloroplast] + 0.00138054 prot_P62109 [chloroplast] + 0.00172321 prot_P62113 [chloroplast] => O2, oxygen [chloroplast] + 4 H+, proton [thylakoidLumen] + 2 Plastoquinol-9 [chloroplast]
   Genes: ATTanz_1_CG10500 and ATTanz_1_CG11350 and ATTanz_1_CG11360 and ATTanz_1_CG12230 and ATTanz_1_1G15490 and ATTanz_1_1G42390 and ATTanz_1_1G59910 and ATTanz_1_1G70640 and ATTanz_1_2G14190 and ATTanz_1_2G29960 and ATTanz_1_3G30260 and ATTanz_1_4G28350 and ATTanz_1_5G66040 and AtCg00070 and AtCg00080 and AtCg00220 and AtCg00270 and AtCg00300 and AtCg00550 and AtCg00560 and AtCg00570 and AtCg00580 and AtCg00690 and AtCg00700

2624. photosystem II, EC 1.10.3.9
   2 H2O, water [chloroplast] + 4 H+, proton [chloroplast] + 4 Photon [chloroplast] + 2 Plastoquinone-9 [chloroplast] + 0.00847227 prot_G00024 [chloroplast] + 0.00585607 prot_G00137 [chloroplast] + 0.00852701 prot_G00232 [chloroplast] + 0.0043989 prot_G00284 [chloroplast] + 0.00411388 prot_G00503 [chloroplast] + 0.00354605 prot_G00579 [chloroplast] + 0.00334461 prot_G00816 [chloroplast] + 0.00721216 prot_G01079 [chloroplast] + 0.0106338 prot_G01365 [chloroplast] + 0.0170967 prot_G01673 [chloroplast] + 0.0266649 prot_G01696 [chloroplast] + 0.0118793 prot_G01706 [chloroplast] + 0.0033811 prot_G01722 [chloroplast] + 0.0144323 prot_P56761 [chloroplast] + 0.00342562 prot_P56779 [chloroplast] + 0.00150243 prot_P56781 [chloroplast] + 0.0025454 prot_P56782 [chloroplast] + 0.00239724 prot_P56790 [chloroplast] + 0.00163125 prot_P60129 [chloroplast] + 0.00139477 prot_P61839 [chloroplast] + 0.00161446 prot_P62095 [chloroplast] + 0.00152104 prot_P62100 [chloroplast] + 0.00138054 prot_P62109 [chloroplast] + 0.00172321 prot_P62113 [chloroplast] => O2, oxygen [chloroplast] + 4 H+, proton [thylakoidLumen] + 2 Plastoquinol-9 [chloroplast]
   Genes: ATTanz_1_CG10190 and ATTanz_1_CG10590 and ATTanz_1_CG11250 and ATTanz_1_CG11460 and ATTanz_1_1G15490 and ATTanz_1_1G42390 and ATTanz_1_1G59910 and ATTanz_1_1G70640 and ATTanz_1_2G14190 and ATTanz_1_2G29960 and ATTanz_1_3G30260 and ATTanz_1_4G28350 and ATTanz_1_5G66040 and AtCg00070 and AtCg00080 and AtCg00220 and AtCg00270 and AtCg00300 and AtCg00550 and AtCg00560 and AtCg00570 and AtCg00580 and AtCg00690 and AtCg00700

2625. photosystem II, EC 1.10.3.9
   2 H2O, water [chloroplast] + 4 H+, proton [chloroplast] + 4 Photon [chloroplast] + 2 Plastoquinone-9 [chloroplast] + 0.00847227 prot_G00024 [chloroplast] + 0.00585607 prot_G00137 [chloroplast] + 0.00852701 prot_G00232 [chloroplast] + 0.0043989 prot_G00284 [chloroplast] + 0.00411388 prot_G00503 [chloroplast] + 0.00354605 prot_G00579 [chloroplast] + 0.0105973 prot_G00800 [chloroplast] + 0.00334461 prot_G00816 [chloroplast] + 0.00721216 prot_G01079 [chloroplast] + 0.0118793 prot_G01575 [chloroplast] + 0.0162694 prot_G01576 [chloroplast] + 0.0033811 prot_G01684 [chloroplast] + 0.014829 prot_G01779 [chloroplast] + 0.0144323 prot_P56761 [chloroplast] + 0.00342562 prot_P56779 [chloroplast] + 0.00150243 prot_P56781 [chloroplast] + 0.0025454 prot_P56782 [chloroplast] + 0.00239724 prot_P56790 [chloroplast] + 0.00163125 prot_P60129 [chloroplast] + 0.00139477 prot_P61839 [chloroplast] + 0.00161446 prot_P62095 [chloroplast] + 0.00152104 prot_P62100 [chloroplast] + 0.00138054 prot_P62109 [chloroplast] + 0.00172321 prot_P62113 [chloroplast] => O2, oxygen [chloroplast] + 4 H+, proton [thylakoidLumen] + 2 Plastoquinol-9 [chloroplast]
   Genes: ATTanz_1_CG10110 and ATTanz_1_CG10430 and ATTanz_1_CG10730 and ATTanz_1_CG11570 and ATTanz_1_1G15490 and ATTanz_1_1G42390 and ATTanz_1_1G59910 and ATTanz_1_1G70640 and ATTanz_1_2G14190 and ATTanz_1_2G29960 and ATTanz_1_3G30260 and ATTanz_1_3G46540 and ATTanz_1_4G28350 and AtCg00070 and AtCg00080 and AtCg00220 and AtCg00270 and AtCg00300 and AtCg00550 and AtCg00560 and AtCg00570 and AtCg00580 and AtCg00690 and AtCg00700

2626. photosystem II, EC 1.10.3.9
   2 H2O, water [chloroplast] + 4 H+, proton [chloroplast] + 4 Photon [chloroplast] + 2 Plastoquinone-9 [chloroplast] + 0.00847227 prot_G00024 [chloroplast] + 0.00585607 prot_G00137 [chloroplast] + 0.00852701 prot_G00232 [chloroplast] + 0.0043989 prot_G00284 [chloroplast] + 0.00411388 prot_G00503 [chloroplast] + 0.00354605 prot_G00579 [chloroplast] + 0.0105973 prot_G00800 [chloroplast] + 0.00334461 prot_G00816 [chloroplast] + 0.00721216 prot_G01079 [chloroplast] + 0.0162694 prot_G01576 [chloroplast] + 0.0266649 prot_G01619 [chloroplast] + 0.0033811 prot_G01684 [chloroplast] + 0.0118793 prot_G01726 [chloroplast] + 0.0144323 prot_P56761 [chloroplast] + 0.00342562 prot_P56779 [chloroplast] + 0.00150243 prot_P56781 [chloroplast] + 0.0025454 prot_P56782 [chloroplast] + 0.00239724 prot_P56790 [chloroplast] + 0.00163125 prot_P60129 [chloroplast] + 0.00139477 prot_P61839 [chloroplast] + 0.00161446 prot_P62095 [chloroplast] + 0.00152104 prot_P62100 [chloroplast] + 0.00138054 prot_P62109 [chloroplast] + 0.00172321 prot_P62113 [chloroplast] => O2, oxygen [chloroplast] + 4 H+, proton [thylakoidLumen] + 2 Plastoquinol-9 [chloroplast]
   Genes: ATTanz_1_CG10040 and ATTanz_1_CG10500 and ATTanz_1_CG10730 and ATTanz_1_CG11570 and ATTanz_1_1G15490 and ATTanz_1_1G42390 and ATTanz_1_1G59910 and ATTanz_1_1G70640 and ATTanz_1_2G14190 and ATTanz_1_2G29960 and ATTanz_1_3G30260 and ATTanz_1_3G46540 and ATTanz_1_4G28350 and AtCg00070 and AtCg00080 and AtCg00220 and AtCg00270 and AtCg00300 and AtCg00550 and AtCg00560 and AtCg00570 and AtCg00580 and AtCg00690 and AtCg00700

2627. photosystem II, EC 1.10.3.9
   2 H2O, water [chloroplast] + 4 H+, proton [chloroplast] + 4 Photon [chloroplast] + 2 Plastoquinone-9 [chloroplast] + 0.00847227 prot_G00024 [chloroplast] + 0.00585607 prot_G00137 [chloroplast] + 0.00852701 prot_G00232 [chloroplast] + 0.0043989 prot_G00284 [chloroplast] + 0.00411388 prot_G00503 [chloroplast] + 0.00354605 prot_G00579 [chloroplast] + 0.0105973 prot_G00800 [chloroplast] + 0.00334461 prot_G00816 [chloroplast] + 0.00721216 prot_G01079 [chloroplast] + 0.0033811 prot_G01568 [chloroplast] + 0.0106965 prot_G01588 [chloroplast] + 0.0170967 prot_G01601 [chloroplast] + 0.0266649 prot_G01619 [chloroplast] + 0.0144323 prot_P56761 [chloroplast] + 0.00342562 prot_P56779 [chloroplast] + 0.00150243 prot_P56781 [chloroplast] + 0.0025454 prot_P56782 [chloroplast] + 0.00239724 prot_P56790 [chloroplast] + 0.00163125 prot_P60129 [chloroplast] + 0.00139477 prot_P61839 [chloroplast] + 0.00161446 prot_P62095 [chloroplast] + 0.00152104 prot_P62100 [chloroplast] + 0.00138054 prot_P62109 [chloroplast] + 0.00172321 prot_P62113 [chloroplast] => O2, oxygen [chloroplast] + 4 H+, proton [thylakoidLumen] + 2 Plastoquinol-9 [chloroplast]
   Genes: ATTanz_1_CG10360 and ATTanz_1_CG10500 and ATTanz_1_CG10940 and ATTanz_1_CG11030 and ATTanz_1_1G15490 and ATTanz_1_1G42390 and ATTanz_1_1G59910 and ATTanz_1_1G70640 and ATTanz_1_2G14190 and ATTanz_1_2G29960 and ATTanz_1_3G30260 and ATTanz_1_3G46540 and ATTanz_1_4G28350 and AtCg00070 and AtCg00080 and AtCg00220 and AtCg00270 and AtCg00300 and AtCg00550 and AtCg00560 and AtCg00570 and AtCg00580 and AtCg00690 and AtCg00700

2628. photosystem II, EC 1.10.3.9
   2 H2O, water [chloroplast] + 4 H+, proton [chloroplast] + 4 Photon [chloroplast] + 2 Plastoquinone-9 [chloroplast] + 0.00847227 prot_G00024 [chloroplast] + 0.00585607 prot_G00137 [chloroplast] + 0.00852701 prot_G00232 [chloroplast] + 0.0043989 prot_G00284 [chloroplast] + 0.00411388 prot_G00503 [chloroplast] + 0.00354605 prot_G00579 [chloroplast] + 0.0105973 prot_G00800 [chloroplast] + 0.00334461 prot_G00816 [chloroplast] + 0.00721216 prot_G01079 [chloroplast] + 0.0106965 prot_G01588 [chloroplast] + 0.0266649 prot_G01619 [chloroplast] + 0.0033811 prot_G01636 [chloroplast] + 0.0170967 prot_G01639 [chloroplast] + 0.0144323 prot_P56761 [chloroplast] + 0.00342562 prot_P56779 [chloroplast] + 0.00150243 prot_P56781 [chloroplast] + 0.0025454 prot_P56782 [chloroplast] + 0.00239724 prot_P56790 [chloroplast] + 0.00163125 prot_P60129 [chloroplast] + 0.00139477 prot_P61839 [chloroplast] + 0.00161446 prot_P62095 [chloroplast] + 0.00152104 prot_P62100 [chloroplast] + 0.00138054 prot_P62109 [chloroplast] + 0.00172321 prot_P62113 [chloroplast] => O2, oxygen [chloroplast] + 4 H+, proton [thylakoidLumen] + 2 Plastoquinol-9 [chloroplast]
   Genes: ATTanz_1_CG10360 and ATTanz_1_CG10500 and ATTanz_1_CG10930 and ATTanz_1_CG11040 and ATTanz_1_1G15490 and ATTanz_1_1G42390 and ATTanz_1_1G59910 and ATTanz_1_1G70640 and ATTanz_1_2G14190 and ATTanz_1_2G29960 and ATTanz_1_3G30260 and ATTanz_1_3G46540 and ATTanz_1_4G28350 and AtCg00070 and AtCg00080 and AtCg00220 and AtCg00270 and AtCg00300 and AtCg00550 and AtCg00560 and AtCg00570 and AtCg00580 and AtCg00690 and AtCg00700

2629. photosystem II, EC 1.10.3.9
   2 H2O, water [chloroplast] + 4 H+, proton [chloroplast] + 4 Photon [chloroplast] + 2 Plastoquinone-9 [chloroplast] + 0.00847227 prot_G00024 [chloroplast] + 0.00585607 prot_G00137 [chloroplast] + 0.00852701 prot_G00232 [chloroplast] + 0.0043989 prot_G00284 [chloroplast] + 0.00411388 prot_G00503 [chloroplast] + 0.00354605 prot_G00579 [chloroplast] + 0.0105973 prot_G00800 [chloroplast] + 0.00334461 prot_G00816 [chloroplast] + 0.00721216 prot_G01079 [chloroplast] + 0.0162694 prot_G01576 [chloroplast] + 0.0118793 prot_G01589 [chloroplast] + 0.0033811 prot_G01664 [chloroplast] + 0.0266649 prot_G01698 [chloroplast] + 0.0144323 prot_P56761 [chloroplast] + 0.00342562 prot_P56779 [chloroplast] + 0.00150243 prot_P56781 [chloroplast] + 0.0025454 prot_P56782 [chloroplast] + 0.00239724 prot_P56790 [chloroplast] + 0.00163125 prot_P60129 [chloroplast] + 0.00139477 prot_P61839 [chloroplast] + 0.00161446 prot_P62095 [chloroplast] + 0.00152104 prot_P62100 [chloroplast] + 0.00138054 prot_P62109 [chloroplast] + 0.00172321 prot_P62113 [chloroplast] => O2, oxygen [chloroplast] + 4 H+, proton [thylakoidLumen] + 2 Plastoquinol-9 [chloroplast]
   Genes: ATTanz_1_CG10300 and ATTanz_1_CG10540 and ATTanz_1_CG10730 and ATTanz_1_CG11260 and ATTanz_1_1G15490 and ATTanz_1_1G42390 and ATTanz_1_1G59910 and ATTanz_1_1G70640 and ATTanz_1_2G14190 and ATTanz_1_2G29960 and ATTanz_1_3G30260 and ATTanz_1_3G46540 and ATTanz_1_4G28350 and AtCg00070 and AtCg00080 and AtCg00220 and AtCg00270 and AtCg00300 and AtCg00550 and AtCg00560 and AtCg00570 and AtCg00580 and AtCg00690 and AtCg00700

2630. photosystem II, EC 1.10.3.9
   2 H2O, water [chloroplast] + 4 H+, proton [chloroplast] + 4 Photon [chloroplast] + 2 Plastoquinone-9 [chloroplast] + 0.00847227 prot_G00024 [chloroplast] + 0.00585607 prot_G00137 [chloroplast] + 0.00852701 prot_G00232 [chloroplast] + 0.0043989 prot_G00284 [chloroplast] + 0.00411388 prot_G00503 [chloroplast] + 0.00354605 prot_G00579 [chloroplast] + 0.0105973 prot_G00800 [chloroplast] + 0.00334461 prot_G00816 [chloroplast] + 0.00721216 prot_G01079 [chloroplast] + 0.0118793 prot_G01575 [chloroplast] + 0.0033811 prot_G01636 [chloroplast] + 0.0170967 prot_G01673 [chloroplast] + 0.014829 prot_G01779 [chloroplast] + 0.0144323 prot_P56761 [chloroplast] + 0.00342562 prot_P56779 [chloroplast] + 0.00150243 prot_P56781 [chloroplast] + 0.0025454 prot_P56782 [chloroplast] + 0.00239724 prot_P56790 [chloroplast] + 0.00163125 prot_P60129 [chloroplast] + 0.00139477 prot_P61839 [chloroplast] + 0.00161446 prot_P62095 [chloroplast] + 0.00152104 prot_P62100 [chloroplast] + 0.00138054 prot_P62109 [chloroplast] + 0.00172321 prot_P62113 [chloroplast] => O2, oxygen [chloroplast] + 4 H+, proton [thylakoidLumen] + 2 Plastoquinol-9 [chloroplast]
   Genes: ATTanz_1_CG10110 and ATTanz_1_CG10430 and ATTanz_1_CG11040 and ATTanz_1_CG11250 and ATTanz_1_1G15490 and ATTanz_1_1G42390 and ATTanz_1_1G59910 and ATTanz_1_1G70640 and ATTanz_1_2G14190 and ATTanz_1_2G29960 and ATTanz_1_3G30260 and ATTanz_1_3G46540 and ATTanz_1_4G28350 and AtCg00070 and AtCg00080 and AtCg00220 and AtCg00270 and AtCg00300 and AtCg00550 and AtCg00560 and AtCg00570 and AtCg00580 and AtCg00690 and AtCg00700

2631. photosystem II, EC 1.10.3.9
   2 H2O, water [chloroplast] + 4 H+, proton [chloroplast] + 4 Photon [chloroplast] + 2 Plastoquinone-9 [chloroplast] + 0.00847227 prot_G00024 [chloroplast] + 0.00585607 prot_G00137 [chloroplast] + 0.00852701 prot_G00232 [chloroplast] + 0.0043989 prot_G00284 [chloroplast] + 0.00411388 prot_G00503 [chloroplast] + 0.00354605 prot_G00579 [chloroplast] + 0.0105973 prot_G00800 [chloroplast] + 0.00334461 prot_G00816 [chloroplast] + 0.00721216 prot_G01079 [chloroplast] + 0.0118793 prot_G01575 [chloroplast] + 0.0170967 prot_G01601 [chloroplast] + 0.0033811 prot_G01664 [chloroplast] + 0.014829 prot_G01779 [chloroplast] + 0.0144323 prot_P56761 [chloroplast] + 0.00342562 prot_P56779 [chloroplast] + 0.00150243 prot_P56781 [chloroplast] + 0.0025454 prot_P56782 [chloroplast] + 0.00239724 prot_P56790 [chloroplast] + 0.00163125 prot_P60129 [chloroplast] + 0.00139477 prot_P61839 [chloroplast] + 0.00161446 prot_P62095 [chloroplast] + 0.00152104 prot_P62100 [chloroplast] + 0.00138054 prot_P62109 [chloroplast] + 0.00172321 prot_P62113 [chloroplast] => O2, oxygen [chloroplast] + 4 H+, proton [thylakoidLumen] + 2 Plastoquinol-9 [chloroplast]
   Genes: ATTanz_1_CG10110 and ATTanz_1_CG10430 and ATTanz_1_CG11030 and ATTanz_1_CG11260 and ATTanz_1_1G15490 and ATTanz_1_1G42390 and ATTanz_1_1G59910 and ATTanz_1_1G70640 and ATTanz_1_2G14190 and ATTanz_1_2G29960 and ATTanz_1_3G30260 and ATTanz_1_3G46540 and ATTanz_1_4G28350 and AtCg00070 and AtCg00080 and AtCg00220 and AtCg00270 and AtCg00300 and AtCg00550 and AtCg00560 and AtCg00570 and AtCg00580 and AtCg00690 and AtCg00700

2632. photosystem II, EC 1.10.3.9
   2 H2O, water [chloroplast] + 4 H+, proton [chloroplast] + 4 Photon [chloroplast] + 2 Plastoquinone-9 [chloroplast] + 0.00847227 prot_G00024 [chloroplast] + 0.00585607 prot_G00137 [chloroplast] + 0.00852701 prot_G00232 [chloroplast] + 0.0043989 prot_G00284 [chloroplast] + 0.00411388 prot_G00503 [chloroplast] + 0.00354605 prot_G00579 [chloroplast] + 0.0105973 prot_G00800 [chloroplast] + 0.00334461 prot_G00816 [chloroplast] + 0.00721216 prot_G01079 [chloroplast] + 0.0033811 prot_G01568 [chloroplast] + 0.0118793 prot_G01575 [chloroplast] + 0.0167511 prot_G01767 [chloroplast] + 0.014829 prot_G01779 [chloroplast] + 0.0144323 prot_P56761 [chloroplast] + 0.00342562 prot_P56779 [chloroplast] + 0.00150243 prot_P56781 [chloroplast] + 0.0025454 prot_P56782 [chloroplast] + 0.00239724 prot_P56790 [chloroplast] + 0.00163125 prot_P60129 [chloroplast] + 0.00139477 prot_P61839 [chloroplast] + 0.00161446 prot_P62095 [chloroplast] + 0.00152104 prot_P62100 [chloroplast] + 0.00138054 prot_P62109 [chloroplast] + 0.00172321 prot_P62113 [chloroplast] => O2, oxygen [chloroplast] + 4 H+, proton [thylakoidLumen] + 2 Plastoquinol-9 [chloroplast]
   Genes: ATTanz_1_CG10110 and ATTanz_1_CG10430 and ATTanz_1_CG10940 and ATTanz_1_CG11350 and ATTanz_1_1G15490 and ATTanz_1_1G42390 and ATTanz_1_1G59910 and ATTanz_1_1G70640 and ATTanz_1_2G14190 and ATTanz_1_2G29960 and ATTanz_1_3G30260 and ATTanz_1_3G46540 and ATTanz_1_4G28350 and AtCg00070 and AtCg00080 and AtCg00220 and AtCg00270 and AtCg00300 and AtCg00550 and AtCg00560 and AtCg00570 and AtCg00580 and AtCg00690 and AtCg00700

2633. photosystem II, EC 1.10.3.9
   2 H2O, water [chloroplast] + 4 H+, proton [chloroplast] + 4 Photon [chloroplast] + 2 Plastoquinone-9 [chloroplast] + 0.00847227 prot_G00024 [chloroplast] + 0.00585607 prot_G00137 [chloroplast] + 0.00852701 prot_G00232 [chloroplast] + 0.0043989 prot_G00284 [chloroplast] + 0.00411388 prot_G00503 [chloroplast] + 0.00354605 prot_G00579 [chloroplast] + 0.0105973 prot_G00800 [chloroplast] + 0.00334461 prot_G00816 [chloroplast] + 0.00721216 prot_G01079 [chloroplast] + 0.0118793 prot_G01575 [chloroplast] + 0.0170967 prot_G01639 [chloroplast] + 0.0033811 prot_G01765 [chloroplast] + 0.014829 prot_G01779 [chloroplast] + 0.0144323 prot_P56761 [chloroplast] + 0.00342562 prot_P56779 [chloroplast] + 0.00150243 prot_P56781 [chloroplast] + 0.0025454 prot_P56782 [chloroplast] + 0.00239724 prot_P56790 [chloroplast] + 0.00163125 prot_P60129 [chloroplast] + 0.00139477 prot_P61839 [chloroplast] + 0.00161446 prot_P62095 [chloroplast] + 0.00152104 prot_P62100 [chloroplast] + 0.00138054 prot_P62109 [chloroplast] + 0.00172321 prot_P62113 [chloroplast] => O2, oxygen [chloroplast] + 4 H+, proton [thylakoidLumen] + 2 Plastoquinol-9 [chloroplast]
   Genes: ATTanz_1_CG10110 and ATTanz_1_CG10430 and ATTanz_1_CG10930 and ATTanz_1_CG11360 and ATTanz_1_1G15490 and ATTanz_1_1G42390 and ATTanz_1_1G59910 and ATTanz_1_1G70640 and ATTanz_1_2G14190 and ATTanz_1_2G29960 and ATTanz_1_3G30260 and ATTanz_1_3G46540 and ATTanz_1_4G28350 and AtCg00070 and AtCg00080 and AtCg00220 and AtCg00270 and AtCg00300 and AtCg00550 and AtCg00560 and AtCg00570 and AtCg00580 and AtCg00690 and AtCg00700